Oscillatoria-nigro-viridis (paromita98/RECONSTRUCTION-OF-GENOME-SCALE-METABOLIC-MODEL): glutathione-mediated detoxification II
Organism: an organism or community that the file does not name
8 reactions and 2 genes.

1. glutathione gamma-glutamylaminopeptidase, EC 3.4.19.13
   H2O + GSH → L-Glutamate + Cys-Gly  (cytosol)
   KEGG R00494; MetaNetX MNXR100136

2. L-Cysteine hydrogen-sulfide-lyase (deaminating; pyruvate-forming), EC 4.4.1.1, 4.4.1.28
   H2O + L-Cysteine → H+ + NH3 + Pyruvate + H2S  (cytosol)
   Genes: NC_019729_1_3553033_3553962 or NC_019729_1_5587316_5586384
   KEGG R00782; MetaNetX MNXR96994

3. L-Cystine L-Cysteine-lyase (deaminating), EC 4.4.1.13, 4.4.1.6, 4.4.1.8
   H2O + L-Cystine ⇌ NH3 + Pyruvate + Thiocysteine  (cytosol)
   KEGG R02408; MetaNetX MNXR96943

4. Cystathionine L-homocysteine-lyase (deaminating), EC 4.4.1.13, 4.4.1.6, 4.4.1.8
   H2O + Cystathionine → NH3 + Pyruvate + Homocysteine  (cytosol)

5. Selenocystathionine L-homocysteine-lyase (deaminating), EC 4.4.1.13, 4.4.1.6, 4.4.1.8
   H2O + Selenocystathionine → NH3 + Pyruvate + Selenohomocysteine  (cytosol)
   KEGG R04941; MetaNetX MNXR104316

6. S-Alkyl-L-cysteine alkylthiol-lyase (deaminating), EC 4.4.1.13, 4.4.1.6, 4.4.1.8
   H2O + H+ + S-Alkyl-L-cysteine → NH3 + Pyruvate + Alkyl thiol  (cytosol)
   KEGG R02953; MetaNetX MNXR107849

7. RS-CH2-CH(NH3+)COO- thiol-lyase (deaminating), EC 4.4.1.13, 4.4.1.6, 4.4.1.8
   H2O + H+ + S-Aryl-L-cysteine → NH3 + Pyruvate + RSH  (cytosol)
   KEGG R03528; MetaNetX MNXR108231

8. L-cystathionine L-homocysteine-lyase (deaminating; pyruvate-forming), EC 4.4.1.13, 4.4.1.6, 4.4.1.8
   H2O + (2R)-2-azaniumyl-4-{[(2R)-2-azaniumyl-2-carboxylatoethyl]sulfanyl}butanoate → NH3 + Pyruvate + Homocysteine  (cytosol)